One subsystem of phaeogem Phytophthora infestans, a genome-scale metabolic model of Phytophthora infestans: 8 reactions and 20 genes.

1. BioC
   a malonyl-[acp] + S-adenosyl-L-methionine → a malonyl-[acp] methyl ester + S-adenosyl-L-homocysteine  (cytosol)
   Genes: (PITG_15958T0 and PITG_15948T0 and PITG_15927T0 and PITG_15957T0 and PITG_15952T0 and PITG_15953T0) or (PITG_00393T0 and PITG_00394T0 and PITG_22527T0 and PITG_00392T0) or (PITG_19224T0)

2. 3-oxo-glutaryl-[acp] methyl ester synthase
   a malonyl-[acp] methyl ester + a malonyl-[acp] + H+ → CO2 + a 3-oxoglutaryl-[acp] methyl ester + a soluble [acyl-carrier protein]  (cytosol)
   Genes: PITG_00300T0

3. 3-oxo-glutaryl-[acp] methyl ester reductase
   a 3-oxoglutaryl-[acp] methyl ester + NADPH + H+ → a (3R)-3-hydroxyglutaryl-[acp] methyl ester + NADP+  (cytosol)
   Genes: PITG_05939T0

4. RXN-11478
   a (2E)-enoylglutaryl-[acp] methyl ester + NADH + H+ → a glutaryl-[acp] methyl ester + NAD+  (cytosol)
   Genes: PITG_15045T0

5. RXN-11479
   a glutaryl-[acp] methyl ester + a malonyl-[acp] + H+ → a 3-oxopimeloyl-[acp] methyl ester + CO2 + a soluble [acyl-carrier protein]  (cytosol)
   Genes: PITG_00300T0

6. 3-oxo-pimeloyl-[acp] methyl ester reductase
   a 3-oxopimeloyl-[acp] methyl ester + NADPH + H+ → a (3R)-3-hydroxypimeloyl-[acp] methyl ester + NADP+  (cytosol)
   Genes: PITG_05939T0

7. RXN-11482
   a (2E)-enoylpimeloyl-[acp] methyl ester + NADH + H+ → a pimeloyl-[acp] methyl ester + NAD+  (cytosol)
   Genes: PITG_15045T0

8. RXN-11484
   a pimeloyl-[acp] + L-alanine + H+ → CO2 + a soluble [acyl-carrier protein] + (8S)-8-amino-7-oxononanoate  (cytosol)
   Genes: (PITG_08713T0) or (PITG_18327T0) or (PITG_03499T0) or (PITG_03685T0) or (PITG_01128T0 and PITG_11489T0)

Genes: PITG_00300T0, PITG_15958T0, PITG_15948T0, PITG_15927T0, PITG_15957T0, PITG_15952T0, PITG_15953T0, PITG_00393T0, PITG_00394T0, PITG_22527T0, PITG_00392T0, PITG_19224T0, PITG_05939T0, PITG_15045T0, PITG_08713T0, PITG_18327T0, PITG_03499T0, PITG_03685T0, PITG_01128T0, PITG_11489T0

Subsystem: 8-amino-7-oxononanoate biosynthesis I